Exchange and demand reactions in Staphylococcus saprophyticus
Subsystem of Staphylococcus_saprophyticus (RamanLab/Metabolic-Modelling-of-the-ISS-Microbiome), a genome-scale metabolic model of Staphylococcus saprophyticus. It holds 95 reactions.

Boundary reactions, extracellular space, both ways: L-Serine; D-Serine; ARSENOBETAINE; D-Glucose; Choline; Glycine; Deoxyguanosine; Pb; GLUM; GLCN; Thiamin; Co2+; Sulfate; Salicin; Inosine; TRHL; Menaquinone 7; Adenosine; D-Mannitol; Cu2+; D-Alanine; Nitrite; Ursin; BET; Uridine; Sorbitol; Zn2+; Riboflavin; D-Mannose; Gly-Leu; ocdca; Putrescine; L-Methionine S-oxide; Na+; Cytidine; 2-Oxoglutarate; Folate; L-Aspartate; Spermidine; L-Glutamine; Uracil; NADP; Maltose; Ferrichrome; H2O; Sucrose; L-methionine R-oxide; Thymidine; L-Malate; Gly-Tyr; Cl-; Glycerol; BIOT; L-Alanine; Phosphate; Deoxycytidine; Oxidized glutathione; PPi; O2; crotonobetaine; Deoxyadenosine; XAN; D-Fructose; H+; Mn2+; Gly-Phe; D-Methionine; L-Tryptophan; CO2; Fe(III)dicitrate; N-Acetyl-D-glucosamine; K+; Heme; Urea; CELB; fe3; L-Lysine; Deoxyuridine; Formate; L-Lactate; Hg2+; Dulcose; Cd2+; Deoxyinosine; Butyro-betaine; L-Glutamate; Ca2+; Palmitate; L-Methionine; Mg; Choline sulfate; L-Arginine; Citrate; L-Proline.
Boundary reactions, cytosol, leaves the system: Biomass.